One subsystem of GCF_000349945.1 (allons42/eBiota), a genome-scale metabolic model of an organism or community that the file does not name: 16 reactions and 29 genes.
The model file names no subsystems; reactions are grouped by the subsystem or pathway that their identifiers have in BiGG, VMH, KEGG or MetaCyc, so a group may be only a fragment of its pathway.

1. Oxoglutarate dehydrogenase (dihydrolipoamide S-succinyltransferase), EC 2.3.1.61
   CoA + S Succinyldihydrolipoamide => Succinyl-CoA + Dihydrolipoamide  (cytosol)
   Genes: WP_015435443.1

2. Succinyl-CoA synthetase (ADP-forming), EC 6.2.1.5
   ATP + CoA + Succinate <=> ADP + Phosphate + Succinyl-CoA  (cytosol)
   Genes: WP_015434418.1 or WP_015434419.1 or (WP_015434418.1 and WP_015434419.1)

3. FRD, EC 1.3.5.1
   FADH2 + Fumarate => FAD + Succinate  (cytosol)
   Genes: WP_083902980.1

4. Fumarate reductase
   Fumarate + Menaquinol 8 => Menaquinone 8 + Succinate  (cytosol)
   Genes: WP_015435930.1 or (WP_015434183.1 and WP_083902980.1) or (WP_015434183.1 and WP_015434185.1 and WP_015434186.1) or (WP_015434185.1 and WP_015434186.1 and WP_083902980.1) or (WP_015434183.1 and WP_015434185.1 and WP_015434186.1 and WP_083902980.1)

5. Fumarate reductase, EC 1.3.99.1
   2-Demethylmenaquinol 8 + Fumarate => 2-Demethylmenaquinone 8 + Succinate  (cytosol)
   Genes: (WP_015434183.1 and WP_083902980.1) or (WP_015434183.1 and WP_015434185.1 and WP_015434186.1) or (WP_015434185.1 and WP_015434186.1 and WP_083902980.1) or (WP_015434183.1 and WP_015434185.1 and WP_015434186.1 and WP_083902980.1)

6. Fumarase, EC 4.2.1.2
   Fumarate + H2O <=> L-Malate  (cytosol)
   Genes: WP_015435337.1 or WP_015437698.1

7. Malate dehydrogenase, EC 1.1.1.37
   L-Malate + NAD+ <=> H+ + NADH + Oxaloacetate  (cytosol)
   Genes: WP_015435434.1

8. Citrate synthase, EC 2.3.3.3
   Acetyl-CoA + H2O + Oxaloacetate => Citrate + CoA + H+  (cytosol)
   Genes: WP_015435441.1 or WP_015452199.1

9. ATP-Citrate lyase, EC 4.1.3.6
   ATP + Citrate + CoA => Acetyl-CoA + ADP + Oxaloacetate + Phosphate  (cytosol)
   Genes: WP_015434100.1 and WP_015434101.1

10. Aconitase, EC 4.2.1.3
   Citrate <=> Isocitrate  (cytosol)
   Genes: WP_015435105.1 or WP_015436574.1

11. Aconitase (half-reaction B, Isocitrate hydro-lyase), EC 4.2.1.3
   Cis-Aconitate + H2O <=> Isocitrate  (cytosol)
   Genes: WP_015435105.1 or WP_015436574.1

12. Isocitrate dehydrogenase (NADP), EC 1.1.1.42
   Isocitrate + NADP+ <=> 2-Oxoglutarate + CO2 + NADPH  (cytosol)
   Genes: WP_015434866.1 or WP_015434867.1

13. 2-Oxogluterate dehydrogenase, EC 2.3.1.61
   2-Oxoglutarate + CoA + NAD+ => CO2 + NADH + Succinyl-CoA  (cytosol)
   Genes: WP_015435883.1 or (WP_015435074.1 and WP_015452124.1) or (WP_015435074.1 and WP_015435442.1 and WP_015435443.1) or (WP_015435074.1 and WP_015435443.1 and WP_015452124.1) or (WP_015435442.1 and WP_015435443.1 and WP_015435444.1)

14. Aconitase (half-reaction A, Citrate hydro-lyase), EC 4.2.1.3
   Citrate <=> Cis-Aconitate + H2O  (cytosol)
   Genes: WP_015435105.1 or WP_015436574.1

15. Citrate lyase, EC 4.1.3.6
   Citrate => Acetate + Oxaloacetate  (cytosol)
   Genes: WP_041657916.1

16. Succinate dehydrogenase, EC 1.3.5.1
   FADH2 + Fumarate => FAD + Succinate  (cytosol)
   Genes: (WP_015435438.1 and WP_015435439.1) or (WP_015435436.1 and WP_015435437.1 and WP_015435438.1 and WP_015435439.1)

Subsystem: Citric Acid Cycle